# Lysine degradation - Yersinia pestis Nepal516 (biovar Antiqua)
KEGG pathway ypn00310
Organism: Yersinia pestis Nepal516 (biovar Antiqua) (Prokaryotes > Bacteria > Enterobacteria > Yersinia)
Projected from a reference pathway through KEGG orthologs, so not all of it need apply to this organism.
Class: Metabolism > Amino acid metabolism

[Reactions]
* 5-Oxopentanoate <=> Glutarate. 5-Oxopentanoate + NAD+ + H2O <=> Glutarate + NADH + H+ (R02401, EC 1.2.1.20). Catalysed by succinate-semialdehyde dehydrogenase / glutarate-semialdehyde dehydrogenase: YPN_2688, YPN_3485.
* Crotonoyl-CoA => (S)-3-Hydroxybutanoyl-CoA. (S)-3-Hydroxybutanoyl-CoA <=> Crotonoyl-CoA + H2O (R03026, EC 4.2.1.17). Catalysed by 3-hydroxyacyl-CoA dehydrogenase / enoyl-CoA hydratase / 3-hydroxybutyryl-CoA epimerase: YPN_2200; 3-hydroxyacyl-CoA dehydrogenase / enoyl-CoA hydratase / 3-hydroxybutyryl-CoA epimerase / enoyl-CoA isomerase: YPN_0198.
* (S)-3-Hydroxybutanoyl-CoA <=> Acetoacetyl-CoA. (S)-3-Hydroxybutanoyl-CoA + NAD+ <=> Acetoacetyl-CoA + NADH + H+ (R01975, EC 1.1.1.35). Catalysed by 3-hydroxyacyl-CoA dehydrogenase / enoyl-CoA hydratase / 3-hydroxybutyryl-CoA epimerase: YPN_2200; 3-hydroxyacyl-CoA dehydrogenase / enoyl-CoA hydratase / 3-hydroxybutyryl-CoA epimerase / enoyl-CoA isomerase: YPN_0198.
* L-Lysine <=> D-Lysine (R00460, EC 5.1.1.10). Catalysed by amino-acid racemase: YPN_2188; amino-acid racemase: YPN_1944.
* 2-Oxoadipate => (R)-2-Hydroxyglutarate. 2-Oxoadipate + Oxygen <=> (R)-2-Hydroxyglutarate + CO2 (R13011, EC 1.13.11.93). Catalysed by 2-oxoadipate dioxygenase/decarboxylase: YPN_2580.
* (R)-2-Hydroxyglutarate <=> 2-Oxoglutarate (R13036, EC 1.1.-.-). Catalysed by (R)-2-hydroxyglutarate dehydrogenase: YPN_1861.
* [Dihydrolipoyllysine-residue succinyltransferase] S-glutaryldihydrolipoyllysine => Glutaryl-CoA. Glutaryl-CoA + Enzyme N6-(dihydrolipoyl)lysine <=> CoA + [Dihydrolipoyllysine-residue succinyltransferase] S-glutaryldihydrolipoyllysine (R02571, EC 2.3.1.61). Catalysed by 2-oxoglutarate dehydrogenase E2 component (dihydrolipoamide succinyltransferase): YPN_2884.
* Enzyme N6-(dihydrolipoyl)lysine => Enzyme N6-(lipoyl)lysine. Enzyme N6-(dihydrolipoyl)lysine + NAD+ <=> Enzyme N6-(lipoyl)lysine + NADH + H+ (R07618, EC 1.8.1.4). Catalysed by dihydrolipoyl dehydrogenase: YPN_0050, YPN_0671.
